2702.467 (emmamglass/bacterialvaginosis_interactions): Pyrimidine metabolism
Organism: Gardnerella vaginalis
29 reactions and 28 genes.
The model file names no subsystems; reactions are grouped by the subsystem or pathway that their identifiers have in BiGG, VMH, KEGG or MetaCyc, so a group may be only a fragment of its pathway.
Identifiers like oek:FFI11_013145 are KEGG genes, often of other species, which seem to stand in for this genome's matching genes.

1. Cytidylate Kinase, EC 2.7.4.14, 2.7.4.25
   ATP + CMP + H+ <=> CDP + ADP  (cytosol)
   Genes: oek:FFI11_013145

2. Cytidylate Kinase, EC 2.7.4.14, 2.7.4.25
   dCMP + ATP + H+ <=> dCDP + ADP  (cytosol)
   Genes: oek:FFI11_013145

3. Cytidine-5'-Monophosphate Phosphoribohydrolase, EC 3.2.2.10
   H2O + CMP <=> Cytosine + alpha-D-Ribose 5-phosphate  (cytosol)
   Genes: prag:EKN56_03970

4. ODCase, EC 4.1.1.23
   Orotidylic acid + H+ => CO2 + UMP  (cytosol)
   Genes: gvg:HMPREF0421_20759 or gvg:HMPREF0421_20750

5. Ump Kinase, EC 2.7.4.14, 2.7.4.22, 2.7.4.4
   ATP + H+ + UMP <=> UDP + ADP  (cytosol)
   Genes: gvg:HMPREF0421_20809 or oek:FFI11_013145

6. Rxnqt-4150, EC 3.1.3.5
   H2O + UMP => Uridine + Phosphate  (cytosol)
   Genes: bih:BIP78_1623

7. ATP:pseudouridine 5'-phosphotransferase, EC 2.7.1.83
   Pseudouridine + ATP <=> Pseudouridine 5'-phosphate + ADP + H+  (cytosol)
   Genes: gvg:HMPREF0421_21148

8. P1,P4-Bis(5'-Uridyl)-Tetraphosphate Uridylohydrolase, EC 3.6.1.17
   UppppU + H2O => UTP + H+ + UMP  (cytosol)
   Genes: pas:Pars_2202 or lho:LOOC260_119360

9. CTP synthase, EC 6.3.4.2
   H2O + ATP + L-Glutamine + UTP => ADP + Phosphate + L-Glutamate + CTP + 2 H+  (cytosol)
   Genes: gvg:HMPREF0421_21084

10. CTP aminohydrolase, EC 3.5.4.13
   H2O + CTP + H+ <=> NH3 + UTP  (cytosol)
   Genes: gvh:HMPREF9231_0072

11. Utp:Ammonia Ligase (Adp-Forming), EC 6.3.4.2
   ATP + NH3 + UTP => ADP + Phosphate + CTP + 2 H+  (cytosol)
   Genes: gvg:HMPREF0421_21084

12. 2'-Deoxyuridine 5'-Triphosphate:Oxydized-Thioredoxin 2'-Oxidoreductase, EC 1.17.4.2
   UTP + trdrd <=> H2O + dUTP + trdox  (cytosol)

13. Dutp Pyrophosphatase, EC 3.6.1.19, 3.6.1.23
   dUTP + H2O => PPi + 2 H+ + dUMP  (cytosol)
   Genes: cst:CLOST_0588 or gvg:HMPREF0421_20624 or gvh:HMPREF9231_1158

14. 5,10-Methylenetetrahydrofolate:dUMP C-methyltransferase, EC 2.1.1.45
   5-10-Methylenetetrahydrofolate + dUMP => dTMP + Dihydrofolate  (cytosol)
   Genes: gvg:HMPREF0421_20547

15. 5'-nucleotidase (dTMP), EC 3.1.3.35, 3.1.3.5
   H2O + dTMP => Thymidine + Phosphate  (cytosol)
   Genes: bih:BIP78_1623

16. ATP:dTMP phosphotransferase, EC 2.7.4.12, 2.7.4.13, 2.7.4.9
   ATP + H+ + dTMP <=> dTDP + ADP  (cytosol)

17. 5'-Nucleotidase (Dump), EC 3.1.3.5
   H2O + dUMP => Deoxyuridine + Phosphate  (cytosol)
   Genes: bih:BIP78_1623

18. Dctp Deaminase, EC 3.5.4.13
   dCTP + H2O + H+ <=> NH3 + dUTP  (cytosol)
   Genes: gvh:HMPREF9231_0072

19. Thioredoxin Reductase (Nadph), EC 1.6.4.5, 1.8.1.9
   NADPH + H+ + trdox <=> NADP + trdrd  (cytosol)
   Genes: gvg:HMPREF0421_20118 or psyh:D0S48_18060 or tsm:ASU32_13775 or cmr:Cycma_1744

20. Atp:Udp Phosphotransferase, EC 2.7.4.6
   ATP + UDP <=> UTP + ADP  (cytosol)

21. 5'-Nucleotidase (Dcmp), EC 3.1.3.-, 3.1.3.5
   H2O + dCMP => Deoxycytidine + Phosphate  (cytosol)
   Genes: bih:BIP78_1623

22. Cytidine-5'-Monophosphate Phosphohydrolase, EC 3.1.3.5, 3.1.3.91
   H2O + CMP => Cytidine + Phosphate  (cytosol)
   Genes: bih:BIP78_1623

23. OPRT, EC 2.4.2.10
   PPi + H+ + Orotidylic acid <=> PRPP + Orotate  (cytosol)
   Genes: gvg:HMPREF0421_20753

24. UMP diphosphorylase, EC 2.4.2.9
   Uracil + PRPP => PPi + H+ + UMP  (cytosol)
   Genes: gvh:HMPREF9231_1368

25. (S)-Dihydroorotate:Nad+ Oxidoreductase, EC 1.3.1.14, 1.3.3.2
   S-Dihydroorotate + NAD <=> Orotate + NADH + H+  (cytosol)
   Genes: gvg:HMPREF0421_20752 or tsu:Tresu_2513

26. (S)-dihydroorotate:quinone oxidoreductase, EC 1.3.5.2
   Chinone + S-Dihydroorotate <=> Quinol + Orotate  (cytosol)
   Genes: gvh:HMPREF9231_1161

27. CARBPSYN-RXN, EC 6.3.5.5
   H2O + 2 ATP + L-Glutamine + H2CO3 => 2 ADP + Phosphate + L-Glutamate + 2 H+ + Carbamoylphosphate  (cytosol)
   Genes: haxi:HAALTHF_04080n or gvh:HMPREF9231_0806

28. ASPCARBTRANS-RXN, EC 2.1.3.2
   Carbamoylphosphate + L-Aspartate => Phosphate + H+ + N-Carbamoyl-L-aspartate  (cytosol)
   Genes: gvg:HMPREF0421_20748

29. Dihydroorotase, EC 3.5.2.3
   N-Carbamoyl-L-aspartate + H+ <=> H2O + S-Dihydroorotate  (cytosol)
   Genes: gvg:HMPREF0421_20749

Genes: gvg:HMPREF0421_20547, gvg:HMPREF0421_20809, oek:FFI11_013145, gvg:HMPREF0421_20752, tsu:Tresu_2513, gvh:HMPREF9231_1368, gvg:HMPREF0421_20118, psyh:D0S48_18060, tsm:ASU32_13775, cmr:Cycma_1744, gvg:HMPREF0421_20749, prag:EKN56_03970, cst:CLOST_0588, gvg:HMPREF0421_20624, gvh:HMPREF9231_1158, gvg:HMPREF0421_20759, gvg:HMPREF0421_20750, gvh:HMPREF9231_1161, gvg:HMPREF0421_21148, pas:Pars_2202, lho:LOOC260_119360, bih:BIP78_1623, gvg:HMPREF0421_20753, gvg:HMPREF0421_20748, haxi:HAALTHF_04080n, gvh:HMPREF9231_0806, gvg:HMPREF0421_21084, gvh:HMPREF9231_0072